One subsystem of Path2Models BMID000000142262, a genome-scale metabolic model of Dehalococcoides mccartyi DCMB5: 8 reactions and 9 genes.
The model assigns no subsystems; reactions are grouped by the KEGG pathway of their KEGG reaction, so a group may be only a fragment of its pathway. Arrows are two-way because the pipeline did not curate directions.

1. L-Glutamate:ammonia ligase (ADP-forming), EC 6.3.1.2
   H(+) + L-glutamine zwitterion + ADP + phosphate ⇌ NH4(+) + ATP + L-glutamate  (intracellular)
   Genes: dcmb_1008 or dcmb_1392
   KEGG R00253

2. Propanoyl-CoA:carbon-dioxide ligase (ADP-forming), EC 6.4.1.3
   H(+) + (S)-methylmalonyl-CoA(5-) + ADP + phosphate ⇌ ATP + bicarbonate + propionyl-CoA(4-)  (intracellular)
   Genes: dcmb_458
   KEGG R01859

3. 10-Formyltetrahydrofolate amidohydrolase, EC 3.5.1.10
   H2O + 10-formyltetrahydrofolate(2-) ⇌ H(+) + formate + (6S)-5,6,7,8-tetrahydrofolate  (intracellular)
   Genes: dcmb_1100
   KEGG R00944

4. N-Formyl-L-kynurenine amidohydrolase, EC 3.5.1.9
   H(+) + L-kynurenine zwitterion + formate ⇌ N-formyl-L-kynurenine zwitterion + H2O  (intracellular)
   Genes: dcmb_645
   KEGG R01959

5. Formate:NAD+ oxidoreductase, EC 1.2.1.2
   formate + NAD(+) ⇌ NADH(2-) + CO(2)  (intracellular)
   Genes: dcmb_137 or dcmb_191
   KEGG R00519

6. (S)-malate:NAD+ oxidoreductase, EC 1.1.1.299, 1.1.1.37, 1.1.1.38
   H(+) + NADH(2-) + oxaloacetate ⇌ NAD(+) + (S)-malate  (intracellular)
   Genes: dcmb_462
   KEGG R00342

7. 5,10-Methylenetetrahydrofolate:glycine hydroxymethyltransferase, EC 2.1.2.1
   (6R)-5,10-methylenetetrahydrofolate + H2O + glycine ⇌ L-serine + (6S)-5,6,7,8-tetrahydrofolate  (intracellular)
   Genes: dcmb_448
   KEGG R00945

8. L-Serine:glyoxylate aminotransferase, EC 2.6.1.45
   L-serine + glyoxylate ⇌ glycine + 3-hydroxypyruvate  (intracellular)
   Genes: dcmb_448
   KEGG R00588

Genes: dcmb_462, dcmb_1008, dcmb_1392, dcmb_448, dcmb_458, dcmb_645, dcmb_1100, dcmb_137, dcmb_191

Subsystem: Glyoxylate and dicarboxylate metabolism